A KEGG organism pathway
Organism: Rhodovulum sp. MB263 (Prokaryotes > Bacteria > Alphaproteobacteria > Rhodovulum)
Projected from a reference pathway through KEGG orthologs, so not all of it need apply to this organism.

Reactions
Nitrogen => Ammonia. 16 ATP + Nitrogen + 8 Reduced ferredoxin + 8 H+ + 16 H2O <=> 16 Orthophosphate + 16 ADP + 8 Oxidized ferredoxin + 2 Ammonia + Hydrogen (R05185, EC 1.18.6.1). Catalysed by nitrogenase delta subunit: B5V46_16730; nitrogenase molybdenum-iron protein alpha chain: B5V46_06780, B5V46_16735; nitrogenase iron protein NifH: B5V46_06785, B5V46_16740; nitrogenase molybdenum-iron protein beta chain: B5V46_06775, B5V46_16725.

This pathway is Nitrogen cycle - Rhodovulum sp. MB263.
KEGG pathway rhm01310
Class: Pathway map

Modules complete in this genome
Nitrogen fixation, nitrogen => ammonia (M00175)
